Path2Models BMID000000141216: Carbon fixation in photosynthetic organisms
Organism: Sulfurimonas denitrificans (strain ATCC 33889 / DSM 1251)
19 reactions and 26 genes.
The model assigns no subsystems; reactions are grouped by the KEGG pathway of their KEGG reaction, so a group may be only a fragment of its pathway. Arrows are two-way because the pipeline did not curate directions.

- D-fructofuranose 1,6-bisphosphate(4-) <=> D-glyceraldehyde 3-phosphate + glycerone phosphate in the intracellular. D-fructose-1,6-bisphosphate D-glyceraldehyde-3-phosphate-lyase (glycerone-phosphate-forming) (EC 4.1.2.13), encoded by Suden_0509 or MetaCyc_GH9P_530_MONOMER.
- H(+) + NADH(2-) + 3-phosphonato-D-glyceroyl phosphate(4-) <=> D-glyceraldehyde 3-phosphate + NAD(+) + phosphate in the intracellular. D-glyceraldehyde-3-phosphate:NAD+ oxidoreductase (phosphorylating) (EC 1.2.1.12, 1.2.1.13, 1.2.1.59), encoded by Suden_1754 or MetaCyc_GH9P_1809_MONOMER.
- glycerone phosphate <=> D-glyceraldehyde 3-phosphate in the intracellular. D-glyceraldehyde-3-phosphate aldose-ketose-isomerase (EC 5.3.1.1), encoded by Suden_1752 or MetaCyc_GH9P_1807_MONOMER.
- sedoheptulose 7-phosphate(2-) + D-glyceraldehyde 3-phosphate <=> D-xylulose 5-phosphate(2-) + D-ribose 5-phosphate in the intracellular. Sedoheptulose-7-phosphate:D-glyceraldehyde-3-phosphate glycolaldehyde transferase (EC 2.2.1.1), encoded by Suden_0181 or Suden_0338 or MetaCyc_GH9P_186_MONOMER or MetaCyc_GH9P_349_MONOMER.
- D-ribulose 5-phosphate(2-) <=> D-ribose 5-phosphate in the intracellular. D-ribose-5-phosphate aldose-ketose-isomerase (EC 5.3.1.20, 5.3.1.6), encoded by Suden_1116 or MetaCyc_GH9P_1160_MONOMER.
- D-xylulose 5-phosphate(2-) <=> D-ribulose 5-phosphate(2-) in the intracellular. D-Ribulose-5-phosphate 3-epimerase (EC 5.1.3.1), encoded by Suden_1605 or MetaCyc_GH9P_1654_MONOMER.
- D-xylulose 5-phosphate(2-) + D-erythrose 4-phosphate(2-) <=> D-glyceraldehyde 3-phosphate + beta-D-fructofuranose 6-phosphate(2-) in the intracellular. D-Fructose 6-phosphate:D-glyceraldehyde-3-phosphate glycolaldehyde transferase (EC 2.2.1.1), encoded by Suden_0181 or Suden_0338 or MetaCyc_GH9P_186_MONOMER or MetaCyc_GH9P_349_MONOMER.
- H(+) + 3-phosphonato-D-glyceroyl phosphate(4-) + NADPH <=> NADP(+) + D-glyceraldehyde 3-phosphate + phosphate in the intracellular. D-glyceraldehyde-3-phosphate:NADP+ oxidoreductase (phosphorylating) (EC 1.2.1.13, 1.2.1.59), encoded by Suden_1754.
- H(+) + oxaloacetate + NADPH <=> NADP(+) + (S)-malate in the intracellular. (S)-malate:NADP+ oxidoreductase (EC 1.1.1.299, 1.1.1.82), encoded by Suden_1048.
- H(+) + NADH(2-) + oxaloacetate <=> NAD(+) + (S)-malate in the intracellular. (S)-malate:NAD+ oxidoreductase (EC 1.1.1.299, 1.1.1.37, 1.1.1.38), encoded by Suden_1048 or MetaCyc_GH9P_1090_MONOMER.
- CO(2) + pyruvate + NADPH <=> NADP(+) + (S)-malate in the intracellular. (S)-Malate:NADP+ oxidoreductase(oxaloacetate-decarboxylating) (EC 1.1.1.38, 1.1.1.39, 1.1.1.40, 4.1.1.3), no gene assigned.
- NAD(+) + (S)-malate <=> NADH(2-) + CO(2) + pyruvate in the intracellular. (S)-malate:NAD+ oxidoreductase (decarboxylating) (EC 1.1.1.38, 1.1.1.39, 1.1.1.40, 4.1.1.3), no gene assigned.
- CO(2) + ADP + phosphoenolpyruvate <=> ATP + oxaloacetate in the intracellular. ATP:oxaloacetate carboxy-lyase (transphosphorylating;phosphoenolpyruvate-forming) (EC 4.1.1.49), encoded by Suden_1696 or MetaCyc_GH9P_1749_MONOMER.
- oxaloacetate + L-glutamate <=> 2-oxoglutarate + L-aspartate(1-) in the intracellular. L-Aspartate:2-oxoglutarate aminotransferase (EC 2.6.1.1), encoded by Suden_1134 or MetaCyc_GH9P_1178_MONOMER or MetaCyc_GH9P_1960_MONOMER.
- pyruvate + L-glutamate <=> 2-oxoglutarate + L-alanine zwitterion in the intracellular. L-Alanine:2-oxoglutarate aminotransferase (EC 2.6.1.2), encoded by Suden_1134.
- H(+) + oxaloacetate + phosphate <=> CO(2) + H2O + phosphoenolpyruvate in the intracellular. phosphate:oxaloacetate carboxy-lyase (adding phosphate;phosphoenolpyruvate-forming) (EC 4.1.1.31), encoded by Suden_1696.
- H2O + D-fructofuranose 1,6-bisphosphate(4-) <=> beta-D-fructofuranose 6-phosphate(2-) + phosphate in the intracellular. D-Fructose-1,6-bisphosphate 1-phosphohydrolase (EC 3.1.3.11), encoded by Suden_1063 or Suden_0549 or MetaCyc_GH9P_1107_MONOMER.
- D-erythrose 4-phosphate(2-) + glycerone phosphate <=> sedoheptulose 1,7-bisphosphate(4-) in the intracellular. Sedoheptulose 1,7-bisphosphate D-glyceraldehyde-3-phosphate-lyase (EC 4.1.2.-, 4.1.2.13), encoded by Suden_0509.
- 3-phosphonato-D-glyceroyl phosphate(4-) + ADP <=> 3-phospho-D-glycerate + ATP in the intracellular. ATP:3-phospho-D-glycerate 1-phosphotransferase (EC 2.7.2.3), encoded by Suden_1753 or MetaCyc_GH9P_1808_MONOMER.

Genes: Suden_0509, MetaCyc_GH9P_530_MONOMER, Suden_1754, MetaCyc_GH9P_1809_MONOMER, Suden_1752, MetaCyc_GH9P_1807_MONOMER, Suden_1063, Suden_0549, MetaCyc_GH9P_1107_MONOMER, Suden_1753, MetaCyc_GH9P_1808_MONOMER, Suden_1696, MetaCyc_GH9P_1749_MONOMER, Suden_1048, MetaCyc_GH9P_1090_MONOMER, Suden_0181, Suden_0338, MetaCyc_GH9P_186_MONOMER, MetaCyc_GH9P_349_MONOMER, Suden_1116, MetaCyc_GH9P_1160_MONOMER, Suden_1605, MetaCyc_GH9P_1654_MONOMER, Suden_1134, MetaCyc_GH9P_1178_MONOMER, MetaCyc_GH9P_1960_MONOMER